One subsystem of Bacillus_SEED_model (Waschina/gapseqEval), a genome-scale metabolic model of an organism or community that the file does not name: 4 reactions and 3 genes.
The model file names no subsystems; reactions are grouped by the subsystem or pathway that their identifiers have in BiGG, VMH, KEGG or MetaCyc, so a group may be only a fragment of its pathway.

- H2O + NAD + 1-Hydroxy-2-naphthaldehyde <=> NADH + 2 H+ + 1-Hydroxy-2-naphthoate in the cytosol_0. rxn03921 (EC 1.2.1.-), encoded by 6666666.524380.peg.1798.
- NADH + O2 + 2 H+ + 1-Hydroxy-2-naphthoate => H2O + NAD + CO2 + 1,2-Naphthalenediol in the cytosol_0. 1 hydroxy 2 naphthoate NADH oxygen oxidoreductase 2 hydroxylating decarboxylating (EC 1.14.13.1, 1.14.13.135), encoded by 6666666.524380.peg.775.
- NADH + O2 + H+ + Terephthalate <=> NAD + Terephthalate-1,2-cis-dihydrodiol in the cytosol_0. benzene 1 4 dicarboxylate NADH oxygen oxidoreductase 1 2 hydroxylating (EC 1.14.12.15), encoded by 6666666.524380.peg.1401.
- H2O + NAD + o-Formylbenzoic acid <=> NADH + 2 H+ + Phthalate in the cytosol_0. 2 formylbenzoate NAD plus oxidoreductase (EC 1.2.1.78), encoded by 6666666.524380.peg.1798.

Genes: 6666666.524380.peg.775, 6666666.524380.peg.1798, 6666666.524380.peg.1401

Subsystem: Polycyclic aromatic hydrocarbon degradation